ModelinRefCondition_sqdg184_6_9_12_15_c (bgoli/cbmpy-dev): Transport
Organism: an organism or community that the file does not name
35 reactions.
The model file names no subsystems; reactions are grouped by the subsystem or pathway that their identifiers have in BiGG, VMH, KEGG or MetaCyc, so a group may be only a fragment of its pathway.

1. ETOHtpp
   Ethanol [periplasm] ⇌ Ethanol [cytosol]

2. D-fructose transport in via proton symport (periplasm)
   H+ [periplasm] + D-Fructose [periplasm] → H+ [cytosol] + D-Fructose [cytosol]

3. sucrose ABC transporter (periplasm)
   ATP [cytosol] + H2O [cytosol] + Sucrose [periplasm] → ADP [cytosol] + H+ [cytosol] + Phosphate [cytosol] + Sucrose [cytosol]

4. pyruvate transport via diffusion (periplasm to cytosol)
   H+ [periplasm] + Pyruvate [periplasm] ⇌ H+ [cytosol] + Pyruvate [cytosol]

5. spermidine transport in via proton symport
   H+ [periplasm] + Spermidine [periplasm] → H+ [cytosol] + Spermidine [cytosol]

6. alpha-ketoglutarate transport via diffusion (periplasm to cytosol)
   H+ [periplasm] + 2-Oxoglutarate [periplasm] ⇌ H+ [cytosol] + 2-Oxoglutarate [cytosol]

7. Cobalt (Co+2) ABC transporter (periplasm)
   ATP [cytosol] + H2O [cytosol] + Co2+ [periplasm] → ADP [cytosol] + H+ [cytosol] + Phosphate [cytosol] + Co2+ [cytosol]

8. ARGDH
   H2O [cytosol] + L-Arginine [cytosol] + Flavin adenine dinucleotide oxidized [cytosol] → Ammonium [cytosol] + 5-Guanidino-2-oxopentanoate [cytosol] + FADH2 [extracellular space]

9. Photon transport ext
   Photon [extracellular space] ⇌ Photon [periplasm]

10. Photon transport pp
   Photon [periplasm] ⇌ Photon [cytosol]

11. Copper (Cu+2) ABC transporter (periplasm)
   ATP [cytosol] + H2O [cytosol] + Cu2+ [periplasm] → ADP [cytosol] + H+ [cytosol] + Phosphate [cytosol] + Cu2+ [cytosol]

12. Copper (Cu+2) ABC transporter (periplasm), EC 3.6.3, 3.6.3.4
   ATP [cytosol] + H2O [cytosol] + Cu2+ [cytosol] → ADP [cytosol] + H+ [cytosol] + Phosphate [cytosol] + Cu2+ [thylakoid lumen]

13. Active co2 transporter facilitator (tilacoide)
   3 H+ [cytosol] + H2O [cytosol] + Nicotinamide adenine dinucleotide phosphate - reduced [cytosol] + Plastoquinone [thylakoid lumen] + CO2 [periplasm] → Nicotinamide adenine dinucleotide phosphate [cytosol] + Bicarbonate [cytosol] + 3 H+ [thylakoid lumen] + Plastoquinol [thylakoid lumen]

14. succinate transport via diffusion (periplasm to cytosol)
   H+ [periplasm] + Succinate [periplasm] ⇌ H+ [cytosol] + Succinate [cytosol]

15. SUCD2pp
   Plastoquinone [periplasm] + FADH2 [extracellular space] → Plastoquinol [periplasm] + Flavin adenine dinucleotide oxidized [cytosol]

16. glycine transport via ABC system
   ATP [cytosol] + H2O [cytosol] + Glycine [periplasm] → ADP [cytosol] + H+ [cytosol] + Phosphate [cytosol] + Glycine [cytosol]

17. Glucosylglycerol transport via diffusion (extracellular to periplasm)
   2-(beta-D-Glucosyl)-sn-glycerol [extracellular space] ⇌ 2-(beta-D-Glucosyl)-sn-glycerol [periplasm]

18. Glucosylglycerol ABC transporter (periplasm)
   ATP [cytosol] + H2O [cytosol] + 2-(beta-D-Glucosyl)-sn-glycerol [periplasm] → ADP [cytosol] + H+ [cytosol] + Phosphate [cytosol] + 2-(beta-D-Glucosyl)-sn-glycerol [cytosol]

19. pyruvate transport via diffusion (periplasm to cytosol)
   H+ [periplasm] + Citrate [periplasm] ⇌ H+ [cytosol] + Citrate [cytosol]

20. SUCD2u
   Plastoquinone [thylakoid lumen] + FADH2 [extracellular space] → Plastoquinol [thylakoid lumen] + Flavin adenine dinucleotide oxidized [cytosol]

21. Ni (Ni+2) transport via diffusion (extracellular to periplasm)
   nickel [extracellular space] ⇌ nickel [periplasm]

22. Nickle (Ni+2) ABC transporter (periplasm)
   ATP [cytosol] + H2O [cytosol] + nickel [periplasm] → ADP [cytosol] + H+ [cytosol] + Phosphate [cytosol] + nickel [cytosol]

23. L-serine transport via ABC system (periplasm)
   ATP [cytosol] + H2O [cytosol] + L-Serine [periplasm] → ADP [cytosol] + H+ [cytosol] + Phosphate [cytosol] + L-Serine [cytosol]

24. NDH2_pp
   H+ [cytosol] + Nicotinamide adenine dinucleotide - reduced [cytosol] + Plastoquinone [periplasm] → Nicotinamide adenine dinucleotide [cytosol] + Plastoquinol [periplasm]

25. Malate transport via diffusion (periplasm to cytosol)
   H+ [periplasm] + L-Malate [periplasm] ⇌ H+ [cytosol] + L-Malate [cytosol]

26. Potasium transport via diffusion (extracellular to periplasm)
   potassium [extracellular space] ⇌ potassium [periplasm]

27. Potasium ireversible transport (periplasm)
   H+ [periplasm] + potassium [periplasm] → H+ [cytosol] + potassium [cytosol]

28. TRAP system glutamate simport (periplasm)
   H+ [periplasm] + L-Glutamate [periplasm] → H+ [cytosol] + L-Glutamate [cytosol]

29. fumarate transport via diffusion (periplasm to cytosol)
   H+ [periplasm] + Fumarate [periplasm] ⇌ H+ [cytosol] + Fumarate [cytosol]

30. Active co2 transporter facilitator (periplasm)
   3 H+ [cytosol] + H2O [cytosol] + Nicotinamide adenine dinucleotide phosphate - reduced [cytosol] + Plastoquinone [periplasm] + CO2 [periplasm] → Nicotinamide adenine dinucleotide phosphate [cytosol] + Bicarbonate [cytosol] + 3 H+ [periplasm] + Plastoquinol [periplasm]

31. O2 transport (diffusion), pp
   O2 [periplasm] ⇌ O2 [cytosol]

32. BiomassPept
   Peptidoglycan subunit of Synechocystis sp. PCC8603 [periplasm] + 0.83 ATP [cytosol] + 0.83 H2O [cytosol] → 0.83 ADP [cytosol] + 0.83 Phosphate [cytosol] + 0.83 H+ [cytosol] + Biomass Peptidoglycan [periplasm]

33. 23DBtex
   butane-2,3-diol [extracellular space] ⇌ butane-2,3-diol [periplasm]

34. 23DBtpp
   butane-2,3-diol [periplasm] ⇌ butane-2,3-diol [cytosol]

35. iron (III) transport via ABC system, EC 3.6.3.30
   ATP [cytosol] + H2O [cytosol] + Fe3+ [periplasm] → ADP [cytosol] + H+ [cytosol] + Phosphate [cytosol] + Fe3+ [cytosol]